AGORA2 Staphylococcus aureus M0340: Vitamin B12 metabolism
Organism: Staphylococcus aureus M0340
11 reactions and 3 genes.

reaction | equation | compartment | EC | gene rule | PMID
Cobinamide adenyltransferase | ATP + Cobinamide + H+ ⇌ Adenosyl cobinamide + triphosphate(5-) | cytosol | 2.5.1.17 | - | -
Adenosyl cobinamide kinase | Adenosyl cobinamide + ATP → Adenosyl cobinamide phosphate + ADP + H+ | cytosol | 2.7.1.156 | - | -
Adenosyl cobinamide phosphate guanyltransferase | Adenosyl cobinamide phosphate + GTP + H+ → Adenosine-GDP-cobinamide + Diphosphate | cytosol | 2.7.1.156 | - | -
Adenosylcobalamin 5-phosphate synthase | Adenosine-GDP-cobinamide + N1-(alpha-D-ribosyl)-5,6-dimethylbenzimidazole → Adenosylcobalamin + GMP + H+ | cytosol | 3.1.3.73 | - | -
cob(I)alamin adenosyltransferase | ATP + Cob(I)alamin + H+ ⇌ Adenosylcobalamin + triphosphate(5-) | cytosol | 2.5.1.17 | - | -
Oxygen Independent coproporphyrinogen-III oxidase | 2 S-Adenosyl-L-methionine + Coproporphyrinogen III → 2 CO2 + 2 5-Deoxyadenosine + 2 L-methionine + Protoporphyrinogen IX | cytosol | 1.3.99.22 | - | -
alpha-ribazole 5-phosphate phosphatase | N1-(5-Phospho-alpha-D-ribosyl)-5,6-dimethylbenzimidazole + H2O → phosphate + N1-(alpha-D-ribosyl)-5,6-dimethylbenzimidazole | cytosol | 3.1.3.- | - | -
S adenosyl L methionine uroporphyrinogen III C methyltransferase | S-Adenosyl-L-methionine + Uroporphyrinogen III ⇌ S-Adenosyl-L-homocysteine + H+ + Precorrin 1 | cytosol | - | SYQ_RS05175 | -
S adenosyl L methionine precorrin 1 C methyltransferase | S-Adenosyl-L-methionine + Precorrin 1 ⇌ S-Adenosyl-L-homocysteine + dihydrosirohydrochlorin | cytosol | - | SYQ_RS05175 | -
sirohydrochlorin dehydrogenase (NAD) | dihydrosirohydrochlorin + NAD+ → H+ + NADH + sirohydrochlorin | cytosol | 1.3.1.76, 2.1.1.107 | 1157024.3.362_2.peg or 1157024.3.584_1.peg | -
sirohydrochlorin ferrochelatase | Fe2+ + sirohydrochlorin → 3 H+ + Siroheme | cytosol | 2.1.1.107, 1.3.1.76, 4.99.1.4 | - | -

Genes: SYQ_RS05175, 1157024.3.362_2.peg, 1157024.3.584_1.peg